One subsystem of blankName (saracardoso/Metabolic_Models), a genome-scale metabolic model of Homo sapiens: 8 reactions and 7 genes.

- L-carnitine [cytosol] + malonyl-carnitin [peroxisome] -> L-carnitine [peroxisome] + malonyl-carnitin [cytosol]. MAR03027, no gene assigned. PMID 14598172, 18406340, 6361812, 8132483, 1735445, 1988962, 2351134, 2355017, 7892212. Closed in the default model.
- L-carnitine [cytosol] + O-acetylcarnitine [peroxisome] <-> L-carnitine [peroxisome] + O-acetylcarnitine [cytosol]. MAR03029, encoded by CRAT. PMID 14598172, 1735445, 18406340, 1988962, 2351134, 2355017, 6361812, 7892212, 8132483.
- CoA + O-acetylcarnitine <-> acetyl-CoA + L-carnitine in the peroxisome. MAR03030 (EC 2.3.1.7), encoded by CRAT. PMID 2351134, 12562770, 14598172, 2351134, 6361812, 8132483.
- L-carnitine [cytosol] + O-propanoylcarnitine [peroxisome] <-> L-carnitine [peroxisome] + O-propanoylcarnitine [cytosol]. MAR03035, encoded by SLC25A20 or SLC25A29.
- CoA + O-propanoylcarnitine <-> L-carnitine + propanoyl-CoA in the peroxisome. MAR03037 (EC 2.3.1.137), encoded by CRAT. PMID 2351134, 12562770.
- CoA + malonyl-carnitin -> L-carnitine + malonyl-CoA in the peroxisome. MAR03028 (EC 2.3.1.21), encoded by CPT1A or CPT1C or CPT1B. PMID 1735445, 1988962, 2355017, 6361812, 7892212. Closed in the default model.
- L-carnitine [cytosol] + L-octanoylcarnitine [peroxisome] -> L-carnitine [peroxisome] + L-octanoylcarnitine [cytosol]. MAR03033, encoded by SLC25A20 or SLC25A29. PMID 14598172, 18406340, 6361812, 8132483, 1735445, 1988962, 2351134, 2355017, 7892212. Closed in the default model.
- CoA + L-octanoylcarnitine -> L-carnitine + octanoyl-CoA in the peroxisome. MAR03034 (EC 2.3.1.137), encoded by CROT. PMID 1735445, 1988962, 2355017, 6361812, 7892212. Closed in the default model.

Subsystem: Carnitine shuttle (peroxisomal)